Transport, extracellular in Fusobacterium nucleatum subsp. nucleatum ATCC 25586
Subsystem of AGORA 1.03 Fusobacterium nucleatum subsp. nucleatum ATCC 25586, a genome-scale metabolic model of Fusobacterium nucleatum subsp. nucleatum ATCC 25586. It holds 146 reactions and 86 genes.

1. 1,5-Diaminopentane (cadaverine) export (15DAPt)
   1,5-Diaminopentane [cytosol] → 1,5-Diaminopentane [extracellular space]

2. 2-Demethylmenaquinone 8 uptake via ABC transporter (2DMMQ8abc)
   2-Demethylmenaquinone 8 [extracellular space] + ATP [cytosol] + Water [cytosol] → 2-Demethylmenaquinone 8 [cytosol] + ADP [cytosol] + proton [cytosol] + hydrogenphosphate [cytosol]

3. 2-Oxobutanoate transport via proton symport, reversible (2OBUTt2r)
   2-Oxobutanoate [extracellular space] + proton [extracellular space] ⇌ 2-Oxobutanoate [cytosol] + proton [cytosol]

4. 3-Methyl-2-oxopentanoate transport via proton symport reversible (3MOPt2r)
   3-methyl-2-oxopentanoate [extracellular space] + proton [extracellular space] ⇌ 3-methyl-2-oxopentanoate [cytosol] + proton [cytosol]

5. Acetoacetate Transport via Proton Symport (ACACt2)
   acetoacetate [extracellular space] + proton [extracellular space] ⇌ acetoacetate [cytosol] + proton [cytosol]
   Genes: g.191.peg.1455

6. N-Acetyl-D-glucosamine transport via PEP:Pyr PTS (ACGApts)
   N-acetyl-D-glucosamine [extracellular space] + Phosphoenolpyruvate [cytosol] → N-acetyl-D-glucosamine 6-phosphate(2-) [cytosol] + pyruvate [cytosol]
   Genes: (g.191.peg.1135 or g.191.peg.1976) and (g.191.peg.1988) and (g.191.peg.1988) and (g.191.peg.1697)

7. Transport of Pyruvate Reversible via Proton Symport (PYRt2r)
   proton [extracellular space] + pyruvate [extracellular space] ⇌ proton [cytosol] + pyruvate [cytosol]

8. Acetate Reversible Transport via Proton Symport (ACt2r)
   acetate [extracellular space] + proton [extracellular space] ⇌ acetate [cytosol] + proton [cytosol]

9. adenine transport in via proton symport, reversible (ADEt2r)
   Adenine [extracellular space] + proton [extracellular space] ⇌ Adenine [cytosol] + proton [cytosol]

10. Adenosylcobalamin transport via ABC system (ADOCBLabc)
   Adenosylcobalamin [extracellular space] + ATP [cytosol] + Water [cytosol] → Adenosylcobalamin [cytosol] + ADP [cytosol] + proton [cytosol] + hydrogenphosphate [cytosol]
   Genes: (g.191.peg.1735 or g.191.peg.1075 or g.191.peg.199) and (g.191.peg.494 or g.191.peg.1193) and (g.191.peg.861 or g.191.peg.590 or g.191.peg.1121)

11. L-alanyl-L-aspartate transport via ABC system (ALAASPabc)
   L-alanyl-L-aspartate [extracellular space] + ATP [cytosol] + Water [cytosol] → ADP [cytosol] + L-alanyl-L-aspartate [cytosol] + proton [cytosol] + hydrogenphosphate [cytosol]
   Genes: ((g.191.peg.880)) or ((g.191.peg.634)) or ((g.191.peg.446 or g.191.peg.2030)) or ((g.191.peg.264 or g.191.peg.1938 or g.191.peg.1198 or g.191.peg.2001)) or ((g.191.peg.901 or g.191.peg.1385 or g.191.peg.473 or g.191.peg.125))

12. L-alanyl-L-glutamine transport via ABC system (ALAGLNabc)
   L-alanyl-L-glutamine [extracellular space] + ATP [cytosol] + Water [cytosol] → ADP [cytosol] + L-alanyl-L-glutamine [cytosol] + proton [cytosol] + hydrogenphosphate [cytosol]
   Genes: ((g.191.peg.880)) or ((g.191.peg.634)) or ((g.191.peg.2030 or g.191.peg.446)) or ((g.191.peg.1198 or g.191.peg.1938 or g.191.peg.264 or g.191.peg.2001)) or ((g.191.peg.473 or g.191.peg.125 or g.191.peg.901 or g.191.peg.1385))

13. L-alanyl-L-glutamate transport via ABC system (ALAGLUabc)
   L-alanyl-L-glutamate [extracellular space] + ATP [cytosol] + Water [cytosol] → ADP [cytosol] + L-alanyl-L-glutamate [cytosol] + proton [cytosol] + hydrogenphosphate [cytosol]
   Genes: ((g.191.peg.880)) or ((g.191.peg.634)) or ((g.191.peg.2030 or g.191.peg.446)) or ((g.191.peg.264 or g.191.peg.1198 or g.191.peg.1938 or g.191.peg.2001)) or ((g.191.peg.125 or g.191.peg.473 or g.191.peg.1385 or g.191.peg.901))

14. L-alanylglycine transport via ABC system (ALAGLYabc)
   L-alanylglycine [extracellular space] + ATP [cytosol] + Water [cytosol] → ADP [cytosol] + L-alanylglycine [cytosol] + proton [cytosol] + hydrogenphosphate [cytosol]
   Genes: ((g.191.peg.880)) or ((g.191.peg.634)) or ((g.191.peg.446 or g.191.peg.2030)) or ((g.191.peg.1938 or g.191.peg.1198 or g.191.peg.264 or g.191.peg.2001)) or ((g.191.peg.1385 or g.191.peg.901 or g.191.peg.125 or g.191.peg.473))

15. L-alanyl-L-histidine transport via ABC system (ALAHISabc)
   L-alanyl-L-histidine [extracellular space] + ATP [cytosol] + Water [cytosol] → ADP [cytosol] + L-alanyl-L-histidine [cytosol] + proton [cytosol] + hydrogenphosphate [cytosol]
   Genes: ((g.191.peg.880)) or ((g.191.peg.634)) or ((g.191.peg.2030 or g.191.peg.446)) or ((g.191.peg.2001 or g.191.peg.1198 or g.191.peg.1938 or g.191.peg.264)) or ((g.191.peg.901 or g.191.peg.1385 or g.191.peg.473 or g.191.peg.125))

16. L-alanyl-L-leucine transport via ABC system (ALALEUabc)
   L-alanyl-L-leucine [extracellular space] + ATP [cytosol] + Water [cytosol] → ADP [cytosol] + L-alanyl-L-leucine [cytosol] + proton [cytosol] + hydrogenphosphate [cytosol]
   Genes: ((g.191.peg.880)) or ((g.191.peg.634)) or ((g.191.peg.446 or g.191.peg.2030)) or ((g.191.peg.1198 or g.191.peg.1938 or g.191.peg.264 or g.191.peg.2001)) or ((g.191.peg.473 or g.191.peg.125 or g.191.peg.901 or g.191.peg.1385))

17. L-alanyl-L-threonine transport via ABC system (ALATHRabc)
   L-alanyl-L-threonine [extracellular space] + ATP [cytosol] + Water [cytosol] → ADP [cytosol] + L-alanyl-L-threonine [cytosol] + proton [cytosol] + hydrogenphosphate [cytosol]
   Genes: ((g.191.peg.880)) or ((g.191.peg.634)) or ((g.191.peg.446 or g.191.peg.2030)) or ((g.191.peg.264 or g.191.peg.1938 or g.191.peg.1198 or g.191.peg.2001)) or ((g.191.peg.1385 or g.191.peg.901 or g.191.peg.125 or g.191.peg.473))

18. L-Alanine Reversible Transport via Proton Symport (ALAt2r)
   L-alanine [extracellular space] + proton [extracellular space] ⇌ L-alanine [cytosol] + proton [cytosol]

19. arbutin transport via PEP:Pyr PTS (ARBTpts)
   Arbutin [extracellular space] + Phosphoenolpyruvate [cytosol] → Arbutin 6-phosphate [cytosol] + pyruvate [cytosol]
   Genes: (g.191.peg.1697) and (g.191.peg.1135 or g.191.peg.1976)

20. L-arginine transport via ABC system (ARGabc), EC 3.6.3.21
   L-argininium(1+) [extracellular space] + ATP [cytosol] + Water [cytosol] → ADP [cytosol] + L-argininium(1+) [cytosol] + proton [cytosol] + hydrogenphosphate [cytosol]
   Genes: unknown gene

21. Y+Lat2 Utilized Transport (r1667)
   L-argininium(1+) [extracellular space] + Ornithine [cytosol] ⇌ L-argininium(1+) [cytosol] + Ornithine [extracellular space]
   Genes: g.191.peg.1706 or g.191.peg.1050

22. L-asparagine reversible transport via proton symport (ASNt2r)
   L-asparagine [extracellular space] + proton [extracellular space] ⇌ L-asparagine [cytosol] + proton [cytosol]

23. L-aspartate reversible transport via proton symport (ASPt2r)
   L-aspartate(1-) [extracellular space] + proton [extracellular space] ⇌ L-aspartate(1-) [cytosol] + proton [cytosol]

24. Transport of (R)-3-hydroxybutanoate [extraorganism-cytosol](passive) (BHBtp)
   (R)-3-hydroxybutyrate [extracellular space] ⇌ (R)-3-hydroxybutyrate [cytosol]
   Genes: g.191.peg.489

25. Biotin transport via ABC system (BTNabc)
   ATP [cytosol] + Biotin [extracellular space] + Water [cytosol] → ADP [cytosol] + Biotin [cytosol] + proton [cytosol] + hydrogenphosphate [cytosol]
   Genes: g.191.peg.1186

26. Butanol transport via proton symport, reversible (BTOHt2r)
   butanol [extracellular space] + proton [extracellular space] ⇌ butanol [cytosol] + proton [cytosol]

27. Butyrate Transport via Proton Symport, Reversible (BUTt2r)
   butyrate [extracellular space] + proton [extracellular space] ⇌ butyrate [cytosol] + proton [cytosol]
   Genes: g.191.peg.1455

28. Calcium transport via proton antiport, irreversible (CAt4i)
   calcium(2+) [extracellular space] + proton [cytosol] → calcium(2+) [cytosol] + proton [extracellular space]
   Genes: unknown gene

29. Cob(1)alamin transport via ABC system (CBL1abc), EC 3.6.3.33
   ATP [cytosol] + Cob(I)alamin [extracellular space] + Water [cytosol] → ADP [cytosol] + Cob(I)alamin [cytosol] + proton [cytosol] + hydrogenphosphate [cytosol]
   Genes: (g.191.peg.590 or g.191.peg.1121 or g.191.peg.861) and (g.191.peg.1735 or g.191.peg.1075 or g.191.peg.199) and (g.191.peg.1193 or g.191.peg.494)

30. Cob(II)alamin transport via ABC system (CBL2abc)
   ATP [cytosol] + Cob(II)alamin [extracellular space] + Water [cytosol] → ADP [cytosol] + Cob(II)alamin [cytosol] + proton [cytosol] + hydrogenphosphate [cytosol]
   Genes: (g.191.peg.861 or g.191.peg.1121 or g.191.peg.590) and (g.191.peg.494 or g.191.peg.1193) and (g.191.peg.1735 or g.191.peg.1075 or g.191.peg.199)

31. cadmium transport out via ABC system (CD2abc1), EC 3.6.3.3, 3.6.3.46
   ATP [cytosol] + Cadmium [cytosol] + Water [cytosol] → ADP [cytosol] + Cadmium [extracellular space] + proton [cytosol] + hydrogenphosphate [cytosol]
   Genes: g.191.peg.993

32. L-cysteinylglycine transport via ABC system (CGLYabc)
   ATP [cytosol] + L-cysteinylglycine [extracellular space] + Water [cytosol] → ADP [cytosol] + L-cysteinylglycine [cytosol] + proton [cytosol] + hydrogenphosphate [cytosol]
   Genes: ((g.191.peg.880)) or ((g.191.peg.634)) or ((g.191.peg.446 or g.191.peg.2030)) or ((g.191.peg.1198 or g.191.peg.1938 or g.191.peg.264 or g.191.peg.2001)) or ((g.191.peg.125 or g.191.peg.473 or g.191.peg.1385 or g.191.peg.901))

33. CO2 Transporter via Diffusion (CO2t)
   carbon dioxide [extracellular space] ⇌ carbon dioxide [cytosol]
   Genes: unknown gene

34. chromate transport out via proton antiport (CRO4t3)
   chromate [cytosol] + proton [extracellular space] ⇌ chromate [extracellular space] + proton [cytosol]
   Genes: g.191.peg.388 or g.191.peg.283

35. cytosine transport inout via proton symporter (CSNt6)
   cytosine [extracellular space] + proton [extracellular space] ⇌ cytosine [cytosol] + proton [cytosol]

36. L-cysteine reversible transport via proton symport (CYSt2r)
   L-cysteine [extracellular space] + proton [extracellular space] ⇌ L-cysteine [cytosol] + proton [cytosol]

37. Cytidine Transport in via Proton Symport, Reversible (CYTDt2r)
   Cytidine [extracellular space] + proton [extracellular space] ⇌ Cytidine [cytosol] + proton [cytosol]

38. deoxyadenosine transport in via proton symport reversible (DADNt2r)
   2-deoxyadenosine [extracellular space] + proton [extracellular space] ⇌ 2-deoxyadenosine [cytosol] + proton [cytosol]

39. Deoxyguanosine transport via proton symport reversible (DGSNt2r)
   Deoxyguanosine [extracellular space] + proton [extracellular space] ⇌ Deoxyguanosine [cytosol] + proton [cytosol]

40. Deoxyribose transport via ABC system (DRIBabc)
   ATP [cytosol] + 2-deoxy-D-ribose [extracellular space] + Water [cytosol] → ADP [cytosol] + 2-deoxy-D-ribose [cytosol] + proton [cytosol] + hydrogenphosphate [cytosol]
   Genes: g.191.peg.1613

41. D-Lactate Transport via Proton Symport (D_LACt2)
   proton [extracellular space] + (R)-lactate [extracellular space] ⇌ proton [cytosol] + (R)-lactate [cytosol]

42. Ethanolamine transport in via proton symport (ETHAt2)
   etha [extracellular space] + proton [extracellular space] → Ethanolamine [cytosol] + proton [cytosol]
   Genes: g.191.peg.1634

43. iron (II) transport via ABC system (FE2abc)
   ATP [cytosol] + Fe2+ [extracellular space] + Water [cytosol] → ADP [cytosol] + Fe2+ [cytosol] + proton [cytosol] + hydrogenphosphate [cytosol]

44. Fe2 NAD oxidoreductase (FE2DH)
   2 Fe2+ + proton + Nicotinamide adenine dinucleotide ⇌ 2 Fe3+ + Nicotinamide adenine dinucleotide - reduced  (cytosol)
   Genes: g.191.peg.64

45. iron (III) transport via ABC system (FE3abc), EC 3.6.3.30
   ATP [cytosol] + Fe3+ [extracellular space] + Water [cytosol] → ADP [cytosol] + Fe3+ [cytosol] + proton [cytosol] + hydrogenphosphate [cytosol]
   Genes: unknown gene

46. Folate transport via proton simport (FOLt)
   Folate [extracellular space] + proton [extracellular space] ⇌ Folate [cytosol] + proton [cytosol]
   Genes: unknown gene

47. formate transport in via proton symport (FORt2r)
   Formate [extracellular space] + proton [extracellular space] ⇌ Formate [cytosol] + proton [cytosol]

48. D-fructose transport via PEP:Pyr PTS (FRUpts)
   D-Fructose [extracellular space] + Phosphoenolpyruvate [cytosol] → D-Fructose 1-phosphate [cytosol] + pyruvate [cytosol]
   Genes: (g.191.peg.1522) and (g.191.peg.1135 or g.191.peg.1976) and (g.191.peg.1522) and (g.191.peg.1697) and (g.191.peg.1522)

49. Galactitol transport via PEP:Pyr PTS (GALTpts)
   galactitol [extracellular space] + Phosphoenolpyruvate [cytosol] → Galactitol 1-phosphate [cytosol] + pyruvate [cytosol]
   Genes: (g.191.peg.1697) and (g.191.peg.1135 or g.191.peg.1976)

50. D-galactose transport via ABC system (GALabc), EC 3.6.3.17
   ATP [cytosol] + D-Galactose [extracellular space] + Water [cytosol] → ADP [cytosol] + D-Galactose [cytosol] + proton [cytosol] + hydrogenphosphate [cytosol]
   Genes: (g.191.peg.434) and (g.191.peg.108) and (g.191.peg.84)

51. D-glucosamine transport via PEP:Pyr PTS (GAMpts)
   D-Glucosamine [extracellular space] + Phosphoenolpyruvate [cytosol] → D-Glucosamine 6-phosphate [cytosol] + pyruvate [cytosol]
   Genes: (g.191.peg.1135 or g.191.peg.1976) and (g.191.peg.1697)

52. Glycoaldehydye reversible transport (GCALDt)
   glycolaldehyde [extracellular space] ⇌ glycolaldehyde [cytosol]

53. D-glucose transport via PEP:Pyr PTS (GLCpts)
   D-glucose [extracellular space] + Phosphoenolpyruvate [cytosol] → D-Glucose 6-phosphate [cytosol] + pyruvate [cytosol]
   Genes: (g.191.peg.1697) and (g.191.peg.1135 or g.191.peg.1976)

54. L-glutamine reversible transport via proton symport (GLNt2r)
   L-glutamine [extracellular space] + proton [extracellular space] ⇌ L-glutamine [cytosol] + proton [cytosol]

55. Transport of L-Glutamine  via Sodium Symport, Reversible (GLNt4)
   L-glutamine [extracellular space] + Sodium [extracellular space] → L-glutamine [cytosol] + Sodium [cytosol]
   Genes: g.191.peg.1216

56. Glutarate transport via proton symport, reversible (GLUTARt2r)
   Glutarate [extracellular space] + proton [extracellular space] ⇌ Glutarate [cytosol] + proton [cytosol]

57. L-glutamate transport via proton symport, reversible (GLUt2r)
   L-glutamate(1-) [extracellular space] + proton [extracellular space] ⇌ L-glutamate(1-) [cytosol] + proton [cytosol]
   Genes: g.191.peg.1584 or g.191.peg.402 or g.191.peg.816

58. Glycyl-L-asparagine transport via ABC system (GLYASNabc)
   ATP [cytosol] + Glycyl-L-asparagine [extracellular space] + Water [cytosol] → ADP [cytosol] + Glycyl-L-asparagine [cytosol] + proton [cytosol] + hydrogenphosphate [cytosol]
   Genes: ((g.191.peg.880)) or ((g.191.peg.634)) or ((g.191.peg.2030 or g.191.peg.446)) or ((g.191.peg.2001 or g.191.peg.264 or g.191.peg.1198 or g.191.peg.1938)) or ((g.191.peg.473 or g.191.peg.125 or g.191.peg.901 or g.191.peg.1385))

59. Glycyl-L-aspartate transport via ABC system (GLYASPabc)
   ATP [cytosol] + Glycyl-L-aspartate [extracellular space] + Water [cytosol] → ADP [cytosol] + Glycyl-L-aspartate [cytosol] + proton [cytosol] + hydrogenphosphate [cytosol]
   Genes: ((g.191.peg.880)) or ((g.191.peg.634)) or ((g.191.peg.2030 or g.191.peg.446)) or ((g.191.peg.264 or g.191.peg.1198 or g.191.peg.1938 or g.191.peg.2001)) or ((g.191.peg.901 or g.191.peg.1385 or g.191.peg.473 or g.191.peg.125))

60. Gly-Cys ABC transporter (GLYCYSabc)
   ATP [cytosol] + Gly-Cys [extracellular space] + Water [cytosol] → ADP [cytosol] + Gly-Cys [cytosol] + proton [cytosol] + hydrogenphosphate [cytosol]
   Genes: ((g.191.peg.880)) or ((g.191.peg.634)) or ((g.191.peg.446 or g.191.peg.2030)) or ((g.191.peg.264 or g.191.peg.1938 or g.191.peg.1198 or g.191.peg.2001)) or ((g.191.peg.473 or g.191.peg.125 or g.191.peg.901 or g.191.peg.1385))

61. Glycerol Transport via Channel (GLYCt)
   Glycerol [cytosol] ⇌ Glycerol [extracellular space]
   Genes: g.191.peg.1846

62. Glycyl-L-glutamine transport via ABC system (GLYGLNabc)
   ATP [cytosol] + Glycyl-L-glutamine [extracellular space] + Water [cytosol] → ADP [cytosol] + Glycyl-L-glutamine [cytosol] + proton [cytosol] + hydrogenphosphate [cytosol]
   Genes: ((g.191.peg.880)) or ((g.191.peg.634)) or ((g.191.peg.2030 or g.191.peg.446)) or ((g.191.peg.1198 or g.191.peg.1938 or g.191.peg.264 or g.191.peg.2001)) or ((g.191.peg.125 or g.191.peg.473 or g.191.peg.1385 or g.191.peg.901))

63. Glycyl-L-glutamate transport via ABC system (GLYGLUabc)
   ATP [cytosol] + Glycyl-L-glutamate [extracellular space] + Water [cytosol] → ADP [cytosol] + Glycyl-L-glutamate [cytosol] + proton [cytosol] + hydrogenphosphate [cytosol]
   Genes: ((g.191.peg.880)) or ((g.191.peg.634)) or ((g.191.peg.2030 or g.191.peg.446)) or ((g.191.peg.264 or g.191.peg.1198 or g.191.peg.1938 or g.191.peg.2001)) or ((g.191.peg.125 or g.191.peg.473 or g.191.peg.1385 or g.191.peg.901))

64. Transport of Glycylleucine by the Apical Pept1 Amino Acid Transporters (GLYLEUPEPT1tc)
   Glycylleucine [extracellular space] + proton [extracellular space] → Glycylleucine [cytosol] + proton [cytosol]
   Genes: ((g.191.peg.880)) or ((g.191.peg.634)) or ((g.191.peg.446 or g.191.peg.2030)) or ((g.191.peg.2001 or g.191.peg.1938 or g.191.peg.1198 or g.191.peg.264)) or ((g.191.peg.473 or g.191.peg.125 or g.191.peg.901 or g.191.peg.1385))

65. Glycyl-L-methionine transport via ABC system (GLYMETabc)
   ATP [cytosol] + Glycyl-L-methionine [extracellular space] + Water [cytosol] → ADP [cytosol] + Glycyl-L-methionine [cytosol] + proton [cytosol] + hydrogenphosphate [cytosol]
   Genes: ((g.191.peg.880)) or ((g.191.peg.634)) or ((g.191.peg.2030 or g.191.peg.446)) or ((g.191.peg.2001 or g.191.peg.264 or g.191.peg.1198 or g.191.peg.1938)) or ((g.191.peg.901 or g.191.peg.1385 or g.191.peg.473 or g.191.peg.125))

66. Glycyl-L-phenylalanine transport via ABC system (GLYPHEabc)
   ATP [cytosol] + Glycylphenylalanine [extracellular space] + Water [cytosol] → ADP [cytosol] + Glycylphenylalanine [cytosol] + proton [cytosol] + hydrogenphosphate [cytosol]
   Genes: ((g.191.peg.880)) or ((g.191.peg.634)) or ((g.191.peg.446 or g.191.peg.2030)) or ((g.191.peg.1198 or g.191.peg.1938 or g.191.peg.264 or g.191.peg.2001)) or ((g.191.peg.473 or g.191.peg.125 or g.191.peg.901 or g.191.peg.1385))

67. Glycyl-L-proline transport via ABC system (GLYPROabc)
   ATP [cytosol] + Glycylproline [extracellular space] + Water [cytosol] → ADP [cytosol] + Glycylproline [cytosol] + proton [cytosol] + hydrogenphosphate [cytosol]
   Genes: ((g.191.peg.880)) or ((g.191.peg.634)) or ((g.191.peg.446 or g.191.peg.2030)) or ((g.191.peg.2001 or g.191.peg.264 or g.191.peg.1198 or g.191.peg.1938)) or ((g.191.peg.473 or g.191.peg.125 or g.191.peg.901 or g.191.peg.1385))

68. Glycyl-L-tyrosine transport via ABC system (GLYTYRabc)
   ATP [cytosol] + Glycyl-L-tyrosine [extracellular space] + Water [cytosol] → ADP [cytosol] + Glycyl-L-tyrosine [cytosol] + proton [cytosol] + hydrogenphosphate [cytosol]
   Genes: ((g.191.peg.880)) or ((g.191.peg.634)) or ((g.191.peg.446 or g.191.peg.2030)) or ((g.191.peg.1198 or g.191.peg.1938 or g.191.peg.264 or g.191.peg.2001)) or ((g.191.peg.125 or g.191.peg.473 or g.191.peg.1385 or g.191.peg.901))

69. glycine reversible transport via sodium symport (GLYt4r)
   Glycine [extracellular space] + Sodium [extracellular space] ⇌ Glycine [cytosol] + Sodium [cytosol]
   Genes: g.191.peg.1910 or g.191.peg.1529

70. Transport of Guanine (GUAt)
   Guanine [extracellular space] ⇌ Guanine [cytosol]

71. guanine transport in via proton symport (GUAt2)
   Guanine [extracellular space] + proton [extracellular space] → Guanine [cytosol] + proton [cytosol]

72. H2O Transport via Diffusion (H2Ot)
   Water [extracellular space] ⇌ Water [cytosol]
   Genes: unknown gene

73. h2s transport (diffusion) (H2St)
   Hydrogen sulfide [extracellular space] ⇌ Hydrogen sulfide [cytosol]

74. Heme transport via ABC system (HEMEti), EC 3.6.3.41
   ATP [cytosol] + Water [cytosol] + Protoheme [extracellular space] → ADP [cytosol] + proton [cytosol] + Protoheme [cytosol] + hydrogenphosphate [cytosol]
   Genes: unknown gene

75. Mercury (Hg+2) ABC transporter (HG2abc)
   ATP [cytosol] + Water [cytosol] + Hg2+ [cytosol] → ADP [cytosol] + proton [cytosol] + Hg2+ [extracellular space] + hydrogenphosphate [cytosol]
   Genes: g.191.peg.993

76. L-histidine reversible transport via proton symport (HISt2r)
   proton [extracellular space] + L-histidine [extracellular space] ⇌ proton [cytosol] + L-histidine [cytosol]

77. Hypoxanthine transport irreversible (HYXNti)
   Hypoxanthine [extracellular space] → Hypoxanthine [cytosol]
   Genes: g.191.peg.732

78. L-isoleucine transport via ABC system (ILEabc)
   ATP [cytosol] + Water [cytosol] + L-isoleucine [extracellular space] → ADP [cytosol] + proton [cytosol] + L-isoleucine [cytosol] + hydrogenphosphate [cytosol]
   Genes: ((g.191.peg.1345)) or ((g.191.peg.1304)) or ((g.191.peg.1870)) or ((g.191.peg.1503)) or ((g.191.peg.1403))

79. L-isoleucine reversible transport via proton symport (ILEt2r)
   proton [extracellular space] + L-isoleucine [extracellular space] ⇌ proton [cytosol] + L-isoleucine [cytosol]
   Genes: g.191.peg.1704 or g.191.peg.480

80. Indole transport via proton symport, reversible (INDOLEt2r)
   proton [extracellular space] + Indole [extracellular space] ⇌ proton [cytosol] + Indole [cytosol]

81. L-leucine transport via ABC system (LEUabc)
   ATP [cytosol] + Water [cytosol] + L-leucine [extracellular space] → ADP [cytosol] + proton [cytosol] + L-leucine [cytosol] + hydrogenphosphate [cytosol]
   Genes: ((g.191.peg.1345)) or ((g.191.peg.1304)) or ((g.191.peg.1870)) or ((g.191.peg.1503)) or ((g.191.peg.1403))

82. L-leucine reversible transport via proton symport (LEUt2r)
   proton [extracellular space] + L-leucine [extracellular space] ⇌ proton [cytosol] + L-leucine [cytosol]
   Genes: g.191.peg.480 or g.191.peg.1704

83. maltose transport via PEP:Pyr PTS (MALTpts)
   Maltose [extracellular space] + Phosphoenolpyruvate [cytosol] → Maltose 6-phosphate [cytosol] + pyruvate [cytosol]
   Genes: (g.191.peg.1135 or g.191.peg.1976) and (g.191.peg.1697)

84. D-mannose transport via PEP:Pyr PTS (MANpts)
   D-Mannose [extracellular space] + Phosphoenolpyruvate [cytosol] → D-Mannose 6-phosphate [cytosol] + pyruvate [cytosol]
   Genes: ((g.191.peg.107)) or ((g.191.peg.359) and (g.191.peg.1976 or g.191.peg.1135) and (g.191.peg.974) and (g.191.peg.200) and (g.191.peg.1697))

85. L-methionyl-L-alanine transport via ABC system (METALAabc)
   ATP [cytosol] + Water [cytosol] + L-methionyl-L-alanine [extracellular space] → ADP [cytosol] + proton [cytosol] + L-methionyl-L-alanine [cytosol] + hydrogenphosphate [cytosol]
   Genes: ((g.191.peg.880)) or ((g.191.peg.634)) or ((g.191.peg.446 or g.191.peg.2030)) or ((g.191.peg.1198 or g.191.peg.1938 or g.191.peg.264 or g.191.peg.2001)) or ((g.191.peg.1385 or g.191.peg.901 or g.191.peg.125 or g.191.peg.473))

86. D-methionine transport via ABC system (METDabc)
   ATP [cytosol] + Water [cytosol] + D-Methionine [extracellular space] → ADP [cytosol] + proton [cytosol] + D-Methionine [cytosol] + hydrogenphosphate [cytosol]
   Genes: (g.191.peg.346) and (g.191.peg.422)

87. L-methionine S-oxide transport via ABC system (METSOX1abc)
   ATP [cytosol] + Water [cytosol] + L-Methionine Sulfoxide [extracellular space] → ADP [cytosol] + proton [cytosol] + L-Methionine Sulfoxide [cytosol] + hydrogenphosphate [cytosol]
   Genes: (g.191.peg.422) and (g.191.peg.346)

88. L-methionine-S-oxide reductase, reversible (METSOXR1r)
   L-Methionine Sulfoxide + Reduced thioredoxin ⇌ Water + L-methionine + Oxidized thioredoxin  (cytosol)
   Genes: g.191.peg.1885 or g.191.peg.477

89. L-methionine reversible transport via proton symport (METt2r)
   proton [extracellular space] + L-methionine [extracellular space] ⇌ proton [cytosol] + L-methionine [cytosol]

90. L-methionine R-oxide transport via ABC system (METSOX2abc)
   ATP [cytosol] + Water [cytosol] + L-methionine-R-sulfoxide [extracellular space] → ADP [cytosol] + proton [cytosol] + L-methionine-R-sulfoxide [cytosol] + hydrogenphosphate [cytosol]
   Genes: (g.191.peg.346) and (g.191.peg.422)

91. L-methionine transport via ABC system (METabc)
   ATP [cytosol] + Water [cytosol] + L-methionine [extracellular space] → ADP [cytosol] + proton [cytosol] + L-methionine [cytosol] + hydrogenphosphate [cytosol]
   Genes: (g.191.peg.346) and (g.191.peg.422)

92. Menaquinone Secretion/ Uptake (Menaquinone 8) (MK8t)
   Menaquinone 8 [cytosol] ⇌ Menaquinone 8 [extracellular space]

93. mannitol transport via PEP:Pyr PTS (MNLpts)
   D-Mannitol [extracellular space] + Phosphoenolpyruvate [cytosol] → D-Mannitol 1-phosphate [cytosol] + pyruvate [cytosol]
   Genes: (g.191.peg.1976 or g.191.peg.1135) and (g.191.peg.1697)

94. manganese transport via ABC system (MNabc), EC 3.6.3.35
   ATP [cytosol] + Water [cytosol] + Mn2+ [extracellular space] → ADP [cytosol] + proton [cytosol] + Mn2+ [cytosol] + hydrogenphosphate [cytosol]
   Genes: (g.191.peg.45) and (g.191.peg.742) and (g.191.peg.616) and (g.191.peg.425)

95. Nicotinic acid transport by proton symport reversible (NACt2r)
   proton [cytosol] + Nicotinate [cytosol] ⇌ proton [extracellular space] + Nicotinate [extracellular space]

96. Sodium Proton Antiporter (H:Na Is 1:1) (NAt3_1)
   proton [extracellular space] + Sodium [cytosol] ⇌ proton [cytosol] + Sodium [extracellular space]
   Genes: g.191.peg.1999 or g.191.peg.1235 or g.191.peg.275 or g.191.peg.1679 or g.191.peg.578

97. Transport of Ammonium ion (NH4tb)
   Ammonium [extracellular space] ⇌ Ammonium [cytosol]

98. O2 Transport (Diffusion) (O2t)
   O2 [extracellular space] ⇌ O2 [cytosol]
   Genes: unknown gene

99. Lead (Pb+2) ABC transporter (PBt)
   ATP [cytosol] + Water [cytosol] + Lead [cytosol] → ADP [cytosol] + proton [cytosol] + Lead [extracellular space] + hydrogenphosphate [cytosol]
   Genes: g.191.peg.993

100. Phenol reversible transport via proton symport (PHENOLt2r)
   proton [extracellular space] + Phenol [extracellular space] ⇌ proton [cytosol] + Phenol [cytosol]

101. L-phenylalanine reversible transport via proton symport (PHEt2r)
   proton [extracellular space] + L-phenylalanine [extracellular space] ⇌ proton [cytosol] + L-phenylalanine [cytosol]

102. phosphate transport via ABC system (PIabc), EC 3.6.3.27
   ATP [cytosol] + Water [cytosol] + hydrogenphosphate [extracellular space] → ADP [cytosol] + proton [cytosol] + 2 hydrogenphosphate [cytosol]

103. PIt7ir
   3 Sodium [extracellular space] + hydrogenphosphate [extracellular space] → 3 Sodium [cytosol] + hydrogenphosphate [cytosol]
   Genes: g.191.peg.1434

104. Pantothenate sodium symporter (PNTOt4)
   Sodium [extracellular space] + (R)-Pantothenate [extracellular space] → Sodium [cytosol] + (R)-Pantothenate [cytosol]
   Genes: g.191.peg.790

105. propionate transporter, irreversible (PPAt2)
   propionate [cytosol] → propionate [extracellular space]

106. Propionate transport via proton symport reversible (PPAt2r)
   proton [cytosol] + propionate [cytosol] ⇌ proton [extracellular space] + propionate [extracellular space]

107. proline transporter (PROt4r)
   Sodium [extracellular space] + L-proline [extracellular space] ⇌ Sodium [cytosol] + L-proline [cytosol]
   Genes: g.191.peg.1754

108. Pyridoxamine transport via ECF transporter (PYDAMabc)
   ATP [cytosol] + Water [cytosol] + Pyridoxamine [extracellular space] → ADP [cytosol] + proton [cytosol] + hydrogenphosphate [cytosol] + Pyridoxamine [cytosol]

109. Pyridoxine transport via ECF transporter (PYDXNabc)
   ATP [cytosol] + Water [cytosol] + Pyridoxine [extracellular space] → ADP [cytosol] + proton [cytosol] + hydrogenphosphate [cytosol] + Pyridoxine [cytosol]

110. Pyridoxal transport via ECF transporter (PYDXabc)
   ATP [cytosol] + Water [cytosol] + Pyridoxal [extracellular space] → ADP [cytosol] + proton [cytosol] + hydrogenphosphate [cytosol] + Pyridoxal [cytosol]

111. Ubiquinone-8 uptake via ABC transporter (Q8abc)
   ATP [cytosol] + Water [cytosol] + Ubiquinone-8 [extracellular space] → ADP [cytosol] + proton [cytosol] + hydrogenphosphate [cytosol] + Ubiquinone-8 [cytosol]

112. salicin transport via PEP:Pyr PTS (SALCpts)
   Phosphoenolpyruvate [cytosol] + Salicin [extracellular space] → pyruvate [cytosol] + Salicin 6-phosphate [cytosol]
   Genes: (g.191.peg.1976 or g.191.peg.1135) and (g.191.peg.1697)

113. D sorbitol transport via PEPPyr PTS (SBTpts)
   Phosphoenolpyruvate [cytosol] + D-glucitol [extracellular space] → pyruvate [cytosol] + D-Sorbitol 6-phosphate [cytosol]
   Genes: (g.191.peg.1976 or g.191.peg.1135) and (g.191.peg.1697)

114. L-serine reversible transport via proton symport (SERt2r)
   proton [extracellular space] + L-serine [extracellular space] ⇌ proton [cytosol] + L-serine [cytosol]

115. Siroheme transport via ABC system (SHEMEabc)
   ATP [cytosol] + Water [cytosol] + Siroheme [extracellular space] → ADP [cytosol] + proton [cytosol] + hydrogenphosphate [cytosol] + Siroheme [cytosol]

116. sulfate transport in via proton symport (SO4t2)
   proton [extracellular space] + sulfate [extracellular space] ⇌ proton [cytosol] + sulfate [cytosol]
   Genes: unknown gene

117. spermidine transport via ABC system (SPMDabc), EC 3.6.3.31
   ATP [cytosol] + Water [cytosol] + Spermidine [extracellular space] → ADP [cytosol] + proton [cytosol] + hydrogenphosphate [cytosol] + Spermidine [cytosol]
   Genes: (g.191.peg.1917) and (g.191.peg.2011) and (g.191.peg.626)

118. succinate transport via proton symport (SUCCt2r)
   proton [extracellular space] + Succinate [extracellular space] ⇌ proton [cytosol] + Succinate [cytosol]

119. sucrose transport via PEP:Pyr PTS (SUCpts)
   Phosphoenolpyruvate [cytosol] + Sucrose [extracellular space] → pyruvate [cytosol] + Sucrose 6-phosphate [cytosol]
   Genes: (g.191.peg.1697) and (g.191.peg.1135 or g.191.peg.1976)

120. Thymidine Transport in via Proton Symport Reversible (THMDt2r)
   proton [extracellular space] + Thymidine [extracellular space] ⇌ proton [cytosol] + Thymidine [cytosol]

121. thiamine transport via ABC system (THMabc)
   ATP [cytosol] + Water [cytosol] + Thiamin [extracellular space] → ADP [cytosol] + proton [cytosol] + hydrogenphosphate [cytosol] + Thiamin [cytosol]
   Genes: unknown gene

122. L-threonine reversible transport via proton symport (THRt2r)
   proton [extracellular space] + L-threonine [extracellular space] ⇌ proton [cytosol] + L-threonine [cytosol]

123. trehalose transport via PEP:Pyr PTS (TREpts), EC 2.7.1.69
   Phosphoenolpyruvate [cytosol] + Trehalose [extracellular space] → pyruvate [cytosol] + alpha,alpha-Trehalose 6-phosphate [cytosol]
   Genes: (g.191.peg.1135 or g.191.peg.1976) and (g.191.peg.1697)

124. L-tryptophan reversible transport via proton symport (TRPt2r)
   proton [extracellular space] + L-tryptophan [extracellular space] ⇌ proton [cytosol] + L-tryptophan [cytosol]
   Genes: unknown gene

125. L-tyrosine reversible transport via proton symport (TYRt2r)
   proton [extracellular space] + L-tyrosine [extracellular space] ⇌ proton [cytosol] + L-tyrosine [cytosol]

126. uracil transport in via proton symport (URAt2)
   proton [extracellular space] + uracil [extracellular space] → proton [cytosol] + uracil [cytosol]
   Genes: g.191.peg.231

127. Urea Transport via Facilitate Diffusion (UREAt)
   Urea [extracellular space] ⇌ Urea [cytosol]

128. Uridine Transport in via Proton Symport Reversible (URIt2r)
   proton [extracellular space] + Uridine [extracellular space] ⇌ proton [cytosol] + Uridine [cytosol]

129. L-valine transport via ABC system (VALabc)
   ATP [cytosol] + Water [cytosol] + L-valine [extracellular space] → ADP [cytosol] + proton [cytosol] + hydrogenphosphate [cytosol] + L-valine [cytosol]
   Genes: ((g.191.peg.1345)) or ((g.191.peg.1304)) or ((g.191.peg.1870)) or ((g.191.peg.1503)) or ((g.191.peg.1403))

130. L-valine reversible transport via proton symport (VALt2r)
   proton [extracellular space] + L-valine [extracellular space] ⇌ proton [cytosol] + L-valine [cytosol]
   Genes: g.191.peg.1704 or g.191.peg.480

131. Major Facilitator (Mfs) Tcdb:2.A.18.6.3 (r1144)
   L-glutamate(1-) [extracellular space] + Sodium [extracellular space] → L-glutamate(1-) [cytosol] + Sodium [cytosol]

132. Major Facilitator(MFS) TCDB:2.A.1.14.6 (r2137)
   Chloride [extracellular space] ⇌ Chloride [cytosol]
   Genes: unknown gene

133. cobalt transport in/out via permease (no H+) (COBALTt5)
   Co2+ [cytosol] ⇌ Co2+ [extracellular space]
   Genes: g.191.peg.1943

134. Cobalt transport via ABC system (Coabc)
   ATP [cytosol] + Co2+ [extracellular space] + Water [cytosol] → ADP [cytosol] + Co2+ [cytosol] + proton [cytosol] + hydrogenphosphate [cytosol]

135. Copper transport via ABC system (Cuabc), EC 3.6.3.4
   ATP [cytosol] + Cu2+ [extracellular space] + Water [cytosol] → ADP [cytosol] + Cu2+ [cytosol] + proton [cytosol] + hydrogenphosphate [cytosol]
   Genes: g.191.peg.993

136. Copper export via ATPase (Cut1), EC 3.6.3, 3.6.3.4
   ATP [cytosol] + Cu2+ [cytosol] + Water [cytosol] → ADP [cytosol] + Cu2+ [extracellular space] + proton [cytosol] + hydrogenphosphate [cytosol]
   Genes: g.191.peg.993

137. potassium proton antiporter (Kt3r)
   proton [extracellular space] + potassium [cytosol] ⇌ proton [cytosol] + potassium [extracellular space]
   Genes: ((g.191.peg.1852 or g.191.peg.610)) or ((g.191.peg.1789 or g.191.peg.1965))

138. Zinc transport out via antiport (ZN2t4)
   proton [extracellular space] + potassium [extracellular space] + Zinc [cytosol] ⇌ proton [cytosol] + potassium [cytosol] + Zinc [extracellular space]
   Genes: unknown gene

139. L-lysine reversible transport via proton symport (LYSt2r)
   proton [extracellular space] + L-lysinium(1+) [extracellular space] ⇌ proton [cytosol] + L-lysinium(1+) [cytosol]

140. L-lysine transport out via proton antiport (cytoplasm to extracellular) (LYSt3)
   proton [extracellular space] + L-lysinium(1+) [cytosol] → proton [cytosol] + L-lysinium(1+) [extracellular space]
   Genes: g.191.peg.839 or g.191.peg.535

141. magnesium transport via ABC system (MG2abc), EC 3.6.3.2
   ATP [cytosol] + Water [cytosol] + magnesium [extracellular space] → ADP [cytosol] + proton [cytosol] + magnesium [cytosol] + hydrogenphosphate [cytosol]
   Genes: unknown gene

142. magnesium transport in/out via permease (no H+) (MGt5)
   magnesium [cytosol] ⇌ magnesium [extracellular space]
   Genes: ((g.191.peg.1945)) or ((g.191.peg.1943))

143. Putrescine-ABC transport (PTRCabc), EC 3.6.3.31
   ATP [cytosol] + Water [cytosol] + Putrescine [extracellular space] → ADP [cytosol] + proton [cytosol] + hydrogenphosphate [cytosol] + Putrescine [cytosol]
   Genes: (g.191.peg.2011) and (g.191.peg.626) and (g.191.peg.1917)

144. putrescine excretion (cytosol to extracellular) (PTRCtex2)
   Putrescine [cytosol] → Putrescine [extracellular space]

145. D-ribose transport out via ABC system (RIBABCte)
   ATP [cytosol] + Water [cytosol] + D-ribose [cytosol] → ADP [cytosol] + proton [cytosol] + hydrogenphosphate [cytosol] + D-ribose [extracellular space]
   Genes: g.191.peg.1613

146. D-ribose transport via ABC system (RIBabc), EC 3.6.3.17
   ATP [cytosol] + Water [cytosol] + D-ribose [extracellular space] → ADP [cytosol] + proton [cytosol] + hydrogenphosphate [cytosol] + D-ribose [cytosol]
   Genes: g.191.peg.1613